Cardiolipin Biosynthesis CL(15:0/a-17:0/21:0/i-22:0) (SMP0300707, PW306350)

Organism: Mus musculus
Category: Metabolite Pathway / Metabolic
Propagated by homology from PW224379

Description:
Cardiolipin (CL) is an important component of the inner mitochondrial membrane where it constitutes about 20% of the total lipid composition. It is essential for the optimal function of numerous enzymes that are involved in mitochondrial energy metabolism (Wikipedia). Cardiolipin biosynthesis occurs mainly in the mitochondria, but there also exists an alternative synthesis route for CDP-diacylglycerol that takes place in the endoplasmic reticulum. This second route may supplement this pathway. All membrane-localized enzymes are coloured dark green in the image. First, dihydroxyacetone phosphate (or glycerone phosphate) from glycolysis is used by the cytosolic enzyme glycerol-3-phosphate dehydrogenase [NAD(+)] to synthesize sn-glycerol 3-phosphate. Second, the mitochondrial outer membrane enzyme glycerol-3-phosphate acyltransferase esterifies an acyl-group to the sn-1 position of sn-glycerol 3-phosphate to form 1-acyl-sn-glycerol 3-phosphate (lysophosphatidic acid or LPA). Third, the enzyme 1-acyl-sn-glycerol-3-phosphate acyltransferase converts LPA into phosphatidic acid (PA or 1,2-diacyl-sn-glycerol 3-phosphate) by esterifying an acyl-group to the sn-2 position of the glycerol backbone. PA is then transferred to the inner mitochondrial membrane to continue cardiolipin synthesis. Fourth, magnesium-dependent phosphatidate cytidylyltransferase catalyzes the conversion of PA into CDP-diacylglycerol. Fifth, CDP-diacylglycerol--glycerol-3-phosphate 3-phosphatidyltransferase synthesizes phosphatidylglycerophosphate (PGP). Sixth, phosphatidylglycerophosphatase and protein-tyrosine phosphatase dephosphorylates PGP to form phosphatidylglycerol (PG). Last, cardiolipin synthase catalyzes the synthesis of cardiolipin by transferring a phosphatidyl group from a second CDP-diacylglycerol to PG. It requires a divalent metal cation cofactor.

Proteins:
Glycerol-3-phosphate dehydrogenase [NAD(+)], cytoplasmic (Gpd1, P13707); Glycerol-3-phosphate dehydrogenase [NAD(+)], cytoplasmic (Gpd1, Q5DTS5); 1-Acyl-sn-glycerol-3-phosphate acyltransferase epsilon (Agpat5, Q9D1E8); 1-acyl-sn-glycerol-3-phosphate acyltransferase epsilon (Agpat5, Q8CGN6); Phosphatidate cytidylyltransferase 2 (Cds2, Q99L43); Phosphatidate cytidylyltransferase 2 (Cds2, Q6NSU1); CDP-diacylglycerol--glycerol-3-phosphate 3-phosphatidyltransferase, mitochondrial (Pgs1, Q8BHF7); CDP-diacylglycerol--glycerol-3-phosphate 3-phosphatidyltransferase, mitochondrial (Pgs1, Q8R4R7); Phosphatidylglycerophosphatase and protein-tyrosine phosphatase 1 (Ptpmt1, Q66GT5); Phosphatidylglycerophosphatase and protein-tyrosine phosphatase 1 (Ptpmt1, Q9D622); Glycerol-3-phosphate acyltransferase; Cardiolipin synthase

Genes in the diagram:
Gpam, Crls1

Metabolites:
CDP-DG(15:0/15:0); Coenzyme A; Cytidine monophosphate; Cytidine triphosphate; Dihydroxyacetone phosphate; Glycerol 3-phosphate; Hydrogen Ion; LysoPA(15:0/0:0); NAD; NADH; Oleoyl-CoA; PA(15:0/15:0); PG(16:0/16:0); PGP(15:0/15:0); Phosphate; Pyrophosphate; Tetradecanoyl-CoA ; Water

Reactions among these elements:
1. Dihydroxyacetone phosphate + NADH => Glycerol 3-phosphate + NAD; enzyme: Glycerol-3-phosphate dehydrogenase [NAD(+)], cytoplasmic (Gpd1)
2. CDP-DG(15:0/15:0) + Glycerol 3-phosphate => PGP(15:0/15:0) + Cytidine monophosphate; enzyme: CDP-diacylglycerol--glycerol-3-phosphate 3-phosphatidyltransferase, mitochondrial

References:
PMID 3027100, PMID 3755721, PMID 3015943, PMID 1721057, PMID 16682971, PMID 16141072